One subsystem of AGORA2 Clostridium bolteae 90B7, a genome-scale metabolic model of Clostridium bolteae 90B7, version 2.01: 24 reactions and 84 genes.

1. Allulose 6-phosphate epimerase, EC 5.1.3, 5.1.3.-
   Allulose 6-phosphate <=> D-Fructose 6-phosphate  (cytosol)
   Genes: HMPREF1096_RS28025 or WP_002569812.1

2. ADP:D-fructose-6-phosphate 1-phosphotransferase
   ADP + D-Fructose 6-phosphate <=> AMP + D-Fructose 1,6-bisphosphate + H+  (cytosol)
   Genes: HMPREF1096_RS26355 or WP_002569032.1 or WP_002566121.1 or WP_002569735.1 or HMPREF1096_RS09305 or HMPREF1096_RS09360 or HMPREF1096_RS27635 or HMPREF1096_RS24055 or HMPREF1096_RS00325 or WP_002567102.1 or WP_002566110.1 or HMPREF1096_RS04165 or HMPREF1096_RS14375 or HMPREF1096_RS09810 or HMPREF1096_RS03555 or HMPREF1096_RS27865

3. Mannose-6-Phosphate Isomerase, EC 5.3.1.8
   D-Mannose 6-phosphate <=> D-Fructose 6-phosphate  (cytosol)
   Genes: HMPREF1096_RS28590 or WP_002569632.1 or HMPREF1096_RS27125

4. ATP:erythritol 4-phosphotransferase
   ATP + Erythritol <=> ADP + D-Erythritol 4-phosphate  (cytosol)
   Genes: WP_002569415.1 or HMPREF1096_RS22680 or HMPREF1096_RS26035 or HMPREF1096_RS05705

5. D-Fructose 1-Phosphate D-Glyceraldehyde-3-Phosphate-Lyase, EC 4.1.2.13
   D-Fructose 1-phosphate <=> Dihydroxyacetone phosphate + D-Glyceraldehyde  (cytosol)
   Genes: HMPREF1096_RS27860 or HMPREF1096_RS12410 or HMPREF1096_RS09120 or HMPREF1096_RS03540 or HMPREF1096_RS21025 or HMPREF1096_RS09755 or HMPREF1096_RS04650 or HMPREF1096_RS09750 or HMPREF1096_RS09785 or HMPREF1096_RS00320 or HMPREF1096_RS09125 or HMPREF1096_RS13455

6. L-fuculose 1-phosphate aldolase, EC 4.1.2.17
   L-Fuculose 1-phosphate <=> Dihydroxyacetone phosphate + (S)-lactaldehyde  (cytosol)
   Genes: WP_002567246.1

7. Rhamnulose-1-phosphate aldolase, EC 4.1.2.19
   L-Rhamnulose 1-phosphate <=> Dihydroxyacetone phosphate + (S)-lactaldehyde  (cytosol)
   Genes: HMPREF1096_RS02835 or WP_002564839.1

8. Triokinase, EC 2.7.1.28
   ATP + D-Glyceraldehyde => ADP + Glyceraldehyde 3-phosphate + H+  (cytosol)
   Genes: HMPREF1096_RS18730 or WP_002567971.1 or WP_002568026.1 or HMPREF1096_RS19025

9. Fructose-2, 6-Bisphosphate 2-Phosphatase, EC 3.1.3.46
   beta-D-fructofuranose 2,6-bisphosphate(4-) + H2O => D-Fructose 6-phosphate + phosphate  (cytosol)
   Genes: HMPREF1096_RS25370

10. L-fucose isomerase, EC 5.3.1.25
   L-fucose <=> L-fuculose  (cytosol)
   Genes: WP_002565687.1 or HMPREF1096_RS07050 or WP_002567244.1 or WP_002565128.1

11. L-fuculokinase, EC 2.7.1.51
   ATP + L-fuculose => ADP + L-Fuculose 1-phosphate + H+  (cytosol)
   Genes: HMPREF1096_RS07045

12. Fucokinase, EC 2.7.1.52
   ATP + L-fucose => ADP + L-Fucose 1-phosphate + H+  (cytosol)
   Genes: WP_002565307.1 or HMPREF1096_RS05190

13. mannose-1-phosphate guanylyltransferase, EC 2.7.7.13
   GTP + H+ + D-Mannose 1-phosphate => GDP-alpha-D-mannose(2-) + Diphosphate  (cytosol)
   Genes: WP_002566591.1 or WP_002566591.1

14. Mannose-1-Phosphate Guanylyltransferase (GDP), EC 2.7.7.22
   GDP + H+ + D-Mannose 1-phosphate => GDP-alpha-D-mannose(2-) + phosphate  (cytosol)
   Genes: HMPREF1096_RS11770 or HMPREF1096_RS11770

15. Alpha-galactosidase (EC 3.2.1.22)
   H2O + mannotriose (beta-1,4) <=> D-Galactose + Melibiose  (cytosol)
   Genes: HMPREF1096_RS01150 or HMPREF1096_RS07900 or HMPREF1096_RS10460 or HMPREF1096_RS04225 or WP_002565117.1 or WP_002566339.1 or HMPREF1096_RS15020 or HMPREF1096_RS04365 or WP_002565847.1

16. mannitol:NAD+ 1-oxidoreductase
   D-Mannitol + NAD+ <=> H+ + D-Mannose + NADH  (cytosol)
   Genes: WP_002564626.1

17. Hexokinase (D-Mannose:ATP), EC 2.7.1.1, 2.7.1.7
   ATP + D-Mannose => ADP + H+ + D-Mannose 6-phosphate  (cytosol)

18. Phosphomannomutase, EC 5.4.2.8
   D-Mannose 1-phosphate <=> D-Mannose 6-phosphate  (cytosol)
   Genes: HMPREF1096_RS11765

19. L-rhamnose isomerase, EC 5.3.1.14
   L-Rhamnose <=> L-Rhamnulose  (cytosol)
   Genes: (WP_002564840.1 or HMPREF1096_RS02840) or (WP_002564840.1 or HMPREF1096_RS02840)

20. rhamnulokinase, EC 2.7.1.5
   ATP + L-Rhamnulose => ADP + H+ + L-Rhamnulose 1-phosphate  (cytosol)
   Genes: HMPREF1096_RS04115 or HMPREF1096_RS13265 or HMPREF1096_RS02850 or WP_002564842.1

21. D-Sorbitol Dehydrogenase (D-Fructose Producing), EC 1.1.1.14, 1.1.1.15
   NAD+ + D-glucitol => D-Fructose + H+ + NADH  (cytosol)
   Genes: HMPREF1096_RS19325 or WP_002565415.1

22. Hexokinase (D-Fructose:ATP), EC 2.7.1.1, 2.7.1.4
   ATP + D-Fructose => ADP + D-Fructose 6-phosphate + H+  (cytosol)

23. xylose isomerase, EC 5.3.1.5
   D-glucose <=> D-Fructose  (cytosol)
   Genes: (WP_002569036.1 or WP_002564981.1 or WP_002567957.1 or WP_002567917.1 or WP_002566046.1 or WP_002564984.1 or HMPREF1096_RS03560) or (HMPREF1096_RS10520 or WP_002566351.1)

24. salicylaldehyde:NAD+ oxidoreductase
   H2O + NAD+ + Salicylaldehyde <=> 2 H+ + NADH + Salicylic acid, o-Hydroxybenzoic acid  (cytosol)
   Genes: HMPREF1096_RS00390 or WP_002564361.1

Genes: HMPREF1096_RS26355, WP_002569032.1, WP_002566121.1, WP_002569735.1, HMPREF1096_RS09305, HMPREF1096_RS09360, HMPREF1096_RS27635, HMPREF1096_RS24055, HMPREF1096_RS00325, WP_002567102.1, WP_002566110.1, HMPREF1096_RS04165, HMPREF1096_RS14375, HMPREF1096_RS09810, HMPREF1096_RS03555, HMPREF1096_RS27865, HMPREF1096_RS28025, WP_002569812.1, WP_002569415.1, HMPREF1096_RS22680, HMPREF1096_RS26035, HMPREF1096_RS05705, HMPREF1096_RS27860, HMPREF1096_RS12410, HMPREF1096_RS09120, HMPREF1096_RS03540, HMPREF1096_RS21025, HMPREF1096_RS09755, HMPREF1096_RS04650, HMPREF1096_RS09750, HMPREF1096_RS09785, HMPREF1096_RS00320, HMPREF1096_RS09125, HMPREF1096_RS13455, HMPREF1096_RS25370, WP_002565687.1, HMPREF1096_RS07050, WP_002567244.1, WP_002565128.1, HMPREF1096_RS07045, WP_002567246.1, WP_002565307.1, HMPREF1096_RS05190, WP_002566591.1, HMPREF1096_RS11770, HMPREF1096_RS28590, WP_002569632.1, HMPREF1096_RS27125, HMPREF1096_RS01150, HMPREF1096_RS07900, HMPREF1096_RS10460, HMPREF1096_RS04225, WP_002565117.1, WP_002566339.1, HMPREF1096_RS15020, HMPREF1096_RS04365, WP_002565847.1, WP_002564626.1, HMPREF1096_RS11765, WP_002564840.1, HMPREF1096_RS02840, HMPREF1096_RS04115, HMPREF1096_RS13265, HMPREF1096_RS02850, WP_002564842.1, HMPREF1096_RS02835, WP_002564839.1, HMPREF1096_RS19325, WP_002565415.1, HMPREF1096_RS00390, WP_002564361.1, HMPREF1096_RS18730, WP_002567971.1, WP_002568026.1, HMPREF1096_RS19025, WP_002569036.1, WP_002564981.1, WP_002567957.1, WP_002567917.1, WP_002566046.1, WP_002564984.1, HMPREF1096_RS03560, HMPREF1096_RS10520, WP_002566351.1

Subsystem: Fructose and mannose metabolism